Lactobacillus pentosus KCA1 (Tjmoutinho/Lactobacillus), a genome-scale metabolic model of Lactiplantibacillus pentosus KCA1: subsystems with one or two reactions
The model file names no subsystems; reactions are grouped by the subsystem or pathway that their identifiers have in BiGG, VMH, KEGG or MetaCyc, so a group may be only a fragment of its pathway.

- H2O + NAD + trans-2-Methyl-5-isopropylhexa-2,5-dienal ⇌ NADH + 2 H+ + trans-2-Methyl-5-isopropylhexa-2,5-dienoic acid in the cytosol. trans-2-Methyl-5-isopropylhexa-2,5-dienal dehydrogenase (EC 1.2.1.-), encoded by 1136177_._4_._peg_._2047.
- H2O + NAD + cis-2-Methyl-5-isopropylhexa-2,5-dienal ⇌ NADH + 2 H+ + cis-2-Methyl-5-isopropylhexa-2,5-dienoic acid in the cytosol. cis-2-Methyl-5-isopropylhexa-2,5-dienal dehydrogenase (EC 1.2.1.-), encoded by 1136177_._4_._peg_._2047.
Subsystem: Limonene and pinene degradation

- S-Ribosylhomocysteine → Homocysteine + 4-5-dihydroxy-2-3-pentanedione in the cytosol. S-ribosylhomocysteine lyase (EC 4.4.1.21), encoded by 1136177_._4_._peg_._209.
Subsystem: S-adenosyl-L-methionine cycle I

- H2O + H+ + Guanosine ⇌ NH3 + Xanthosine in the cytosol. Guanosine aminohydrolase (EC 3.5.4.15), encoded by 1136177_._4_._peg_._2020.
Subsystem: superpathway of purines degradation in plants

- Putrescine + Spermidine ⇌ 1,3-Propanediamine + Homospermidine in the cytosol. Spermidine:putrescine 4-aminobutyltransferase (propane-1,3-diamine-forming) (EC 2.5.1.44, 2.5.1.45), encoded by 1136177_._4_._peg_._2086.
Subsystem: homospermidine biosynthesis

- D-Arabinose5-phosphate ⇌ D-Ribulose5-phosphate in the cytosol. D-arabinose-5-phosphate aldose-ketose-isomerase (EC 5.3.1.13), encoded by 1136177_._4_._peg_._3008.
Subsystem: superpathway of (Kdo)2-lipid A biosynthesis

- H2O + PPi → 2 Phosphate + H+ in the cytosol. diphosphate phosphohydrolase (EC 3.6.1.1), encoded by 1136177_._4_._peg_._1205.
Subsystem: (aminomethyl)phosphonate degradation

- 2 Putrescine ⇌ NH3 + Homospermidine in the cytosol. Putrescine:putrescine 4-aminobutyltransferase (ammonia-forming) (EC 2.5.1.44), encoded by 1136177_._4_._peg_._2086.
Subsystem: Tropane, piperidine and pyridine alkaloid biosynthesis

- H2O + N-Acetyl-beta-alanine ⇌ Acetate + beta-Alanine in the cytosol. N-Acetyl-beta-alanine amidohydrolase (EC 3.5.1.21), encoded by 1136177_._4_._peg_._63.
- beta-Alanyl-CoA ⇌ NH3 + Acrylyl-CoA in the cytosol. beta-alanyl-CoA ammonia-lyase (acryloyl-CoA-forming) (EC 4.3.1.6), encoded by 1136177_._4_._peg_._212.
Subsystem: beta-Alanine metabolism

- D-Mucic acid → H2O + 5-Dehydro-4-deoxy-D-glucarate in the cytosol. galactarate hydro-lyase (5-dehydro-4-deoxy-D-glucarate-forming) (EC 4.2.1.42), encoded by 1136177_._4_._peg_._584.
- Phosphate + H+ + GDP-L-galactose ⇌ GDP + L-Galactose 1-phosphate in the cytosol. rxn07493 (EC 2.7.7.-, 2.7.7.69), encoded by 1136177_._4_._peg_._1234.
Subsystem: Ascorbate and aldarate metabolism

- ATP + Acetate ⇌ ADP + Acetylphosphate in the cytosol. ATP:acetate phosphotransferase (EC 2.7.2.1, 2.7.2.15), encoded by 1136177_._4_._peg_._1659 or 1136177_._4_._peg_._1954.
- Phosphate + Acetyl-CoA ⇌ CoA + Acetylphosphate in the cytosol. acetyl-CoA:phosphate acetyltransferase (EC 2.3.1.8), encoded by 1136177_._4_._peg_._243.
Subsystem: Taurine and hypotaurine metabolism

- NAD + 2-Deoxy-D-gluconate ⇌ NADH + H+ + 3-Dehydro-2-deoxy-D-gluconate in the cytosol. 2-deoxy-D-gluconate 3-dehydrogenase (EC 1.1.1.125), encoded by 1136177_._4_._peg_._2919 or 1136177_._4_._peg_._3011.
Subsystem: 2-deoxy-D-glucose 6-phosphate degradation

- H2O + Inositol 1-phosphate → Phosphate + L-Inositol in the cytosol. 1D-myo-Inositol 1-phosphate phosphohydrolase (EC 3.1.3.25), encoded by 1136177_._4_._peg_._1442.
- H2O + Inositol 4-phosphate → Phosphate + L-Inositol in the cytosol. 1D-myo-Inositol 4-phosphate phosphohydrolase (EC 3.1.3.25), encoded by 1136177_._4_._peg_._1442.
Subsystem: Inositol phosphate metabolism

- H2O + NAD + beta-Alanopine ⇌ NADH + Pyruvate + H+ + beta-Alanine in the cytosol. N-(D-1-carboxyethyl)-beta-alanine:NAD+ oxidoreductase (beta-alanine-forming) (EC 1.5.1.26), encoded by 1136177_._4_._peg_._1230.
Subsystem: pyruvate fermentation to opines

- H2O + 2 H+ + Citrulline ⇌ CO2 + NH3 + Ornithine in the cytosol. L-Citrulline N5-carbamoyldihydrolase (EC 3.5.1.20), encoded by 1136177_._4_._peg_._1523 or 1136177_._4_._peg_._2035 or 1136177_._4_._peg_._2804.
Subsystem: L-proline biosynthesis II (from arginine)

- UDP-N-acetyl-D-mannosamine + Undecaprenyl diphospho N-acetyl-glucosamine ⇌ UDP + N-Acetyl-beta-D-mannosaminyl-1,4-N-acetyl-D- glucosaminyldiphosphoundecaprenol in the cytosol. UDP-N-acetyl-D-mannosamine:N-acetyl-beta-D-glucosaminyldiphosphoundecaprenol beta-1,4-N-acetylmannosaminyltransferase (EC 2.4.1.187), encoded by 1136177_._4_._peg_._65.
Subsystem: poly(ribitol phosphate) wall teichoic acid biosynthesis I (B. subtilis)

- 2 Sucrose ⇌ D-Glucose + 1F-beta-D-Fructosylsucrose in the cytosol. sucrose:sucrose 1'-beta-D-fructosyltransferase (EC 2.4.1.99), encoded by 1136177_._4_._peg_._2208 or 1136177_._4_._peg_._66.
Subsystem: fructan biosynthesis

- Glycerol [cytosol] ⇌ Glycerol [extracellular]. glycerol transport in/out via diffusion reversible, encoded by 1136177_._4_._peg_._1563 or 1136177_._4_._peg_._2700 or 1136177_._4_._peg_._2854 or 1136177_._4_._peg_._563.
Subsystem: glycerol degradation I

- ATP + Dephospho-CoA ⇌ Adenine + 2'-(5''-triphosphoribosyl)-3'-dephospho-CoA in the cytosol. ATP:3'-dephospho-CoA 5-triphosphoribosyltransferase (EC 2.4.2.52, 2.7.8.25), encoded by 1136177_._4_._peg_._1874.
Subsystem: citrate lyase activation

- L-Arginine + Glyceraldehyde3-phosphate ⇌ Phosphate + H+ + L-N2-(2-Carboxyethyl)arginine in the cytosol. rxn03762 (EC 2.5.1.66), encoded by 1136177_._4_._peg_._1863 or 1136177_._4_._peg_._7.
Subsystem: Clavulanic acid biosynthesis

- H2O + Acetyl-CoA + Acetoacetyl-CoA → CoA + H+ + HMG-CoA in the cytosol. acetyl-CoA:acetoacetyl-CoA C-acetyltransferase (thioester-hydrolysing, carboxymethyl-forming) (EC 2.3.3.10, 4.1.3.5), encoded by 1136177_._4_._peg_._1376.
Subsystem: Synthesis and degradation of ketone bodies

- 2 GSH + 15(S)-HPETE ⇌ H2O + Oxidized glutathione + 15(S)-HETE in the cytosol. Glutathione: 15-HPETE oxidoreductase (EC 1.11.1.9), encoded by 1136177_._4_._peg_._1670.
- 2 GSH + 5(S)-HPETE ⇌ H2O + Oxidized glutathione + 5-HETE in the cytosol. Glutathione: 5-HPETE oxidoreductase (EC 1.11.1.9), encoded by 1136177_._4_._peg_._1670.
Subsystem: Arachidonic acid metabolism

- CMP + 2 H+ + Plasmenylethanolamine ⇌ CDPethanolamine + 1-Alkenyl-2-acylglycerol in the cytosol. rxn07261 (EC 2.7.8.1), encoded by 1136177_._4_._peg_._1483.
- CDPethanolamine + 1-Alkyl-2-acylglycerol ⇌ CMP + 2 H+ + 1-Alkyl-2-acylglycerophosphoethanolamine in the cytosol. CDPethanolamine:1-alkyl-2-acylglycerol ethanolaminephosphotransferase (EC 2.7.8.1), encoded by 1136177_._4_._peg_._1483.
Subsystem: Ether lipid metabolism

- ATP + Lipoate ⇌ PPi + Lipoyl-AMP in the cytosol. ATP:lipoate adenylyltransferase (EC 2.7.7.63), encoded by 1136177_._4_._peg_._2096 or 1136177_._4_._peg_._2170.
Subsystem: Lipoic acid metabolism

- UDP-galactose + Undecaprenylphosphate ⇌ UMP + alpha-D-Galactosyl-diphosphoundecaprenol in the cytosol. UDP galactose:undecaprenyl-phosphate galactose phosphotransferase (EC 2.7.8.6), encoded by 1136177_._4_._peg_._590 or 1136177_._4_._peg_._610.
Subsystem: succinoglycan biosynthesis

- H2O + NAD + 1-Hydroxy-2-naphthaldehyde ⇌ NADH + 2 H+ + 1-Hydroxy-2-naphthoate in the cytosol. rxn03921 (EC 1.2.1.-), encoded by 1136177_._4_._peg_._2047.
- H2O + NAD + o-Formylbenzoic acid ⇌ NADH + 2 H+ + Phthalate in the cytosol. 2-formylbenzoate:NAD+ oxidoreductase (EC 1.2.1.78), encoded by 1136177_._4_._peg_._2047.
Subsystem: Polycyclic aromatic hydrocarbon degradation

- NAD + trans-3-Chloro-2-propene-1-ol ⇌ NADH + H+ + 3-Chloroallyl aldehyde in the cytosol. trans-3-Chloro-2-propene-1-ol:NAD+ oxidoreductase (EC 1.1.1.1), encoded by 1136177_._4_._peg_._1034 or 1136177_._4_._peg_._1196 or 1136177_._4_._peg_._1971 or 1136177_._4_._peg_._2467 or 1136177_._4_._peg_._2556 or 1136177_._4_._peg_._3064.
- NAD + cis-3-Chloro-2-propene-1-ol ⇌ NADH + H+ + cis-3-Chloroallyl aldehyde in the cytosol. cis-3-Chloro-2-propene-1-ol:NAD+ oxidoreductase (EC 1.1.1.1), encoded by 1136177_._4_._peg_._1034 or 1136177_._4_._peg_._1196 or 1136177_._4_._peg_._1971 or 1136177_._4_._peg_._2467 or 1136177_._4_._peg_._2556 or 1136177_._4_._peg_._3064.
Subsystem: Chloroalkane and chloroalkene degradation

- S-Adenosyl-L-methionine + Apigenin ⇌ S-Adenosyl-homocysteine + H+ + Acacetin in the cytosol. S-Adenosyl-L-methionine:5,7,4'-trihydroxyflavone 4'-O-methyltransferase (EC 2.1.1.75), encoded by 1136177_._4_._peg_._2573.
Subsystem: Flavone and flavonol biosynthesis

- ACTN ⇌ (S)-Acetoin in the cytosol. (R)-Acetoin racemase (EC 5.1.2.4), encoded by 1136177_._4_._peg_._1001 or 1136177_._4_._peg_._3023.
Subsystem: Butanoate metabolism

- Isopentenyldiphosphate + Farnesyldiphosphate → PPi + H+ + trans,trans,cis-Geranylgeranyl diphosphate in the cytosol. Farnesyl diphosphate:Isopentenyl diphosphate farnesyl cistransferase (EC 2.5.1.-), encoded by 1136177_._4_._peg_._1362.
Subsystem: rubber biosynthesis

- H2O + NADP + Nitrite ⇌ NADPH + H+ + Nitrate in the cytosol. nitrite:NADP+ oxidoreductase (EC 1.7.1.2, 1.7.1.3), encoded by 1136177_._4_._peg_._2649.
Subsystem: Nitrogen metabolism

- DMAPP + Leachianone G ⇌ PPi + H+ + Sophoraflavanone G in the cytosol. dimethylallyl-diphosphate:leachianone-G 2''-dimethylallyltransferase (EC 2.5.1.71), encoded by 1136177_._4_._peg_._960.
Subsystem: sophoraflavanone G biosynthesis

- Phosphoenolpyruvate + Glycerone ⇌ Pyruvate + Glycerone-phosphate in the cytosol. Phosphoenolpyruvate:glycerone phosphotransferase (EC 2.7.1.121), encoded by 1136177_._4_._peg_._1621 or 1136177_._4_._peg_._1621 or 1136177_._4_._peg_._1620 or 1136177_._4_._peg_._1619.
Subsystem: glycerol degradation V

- NAD + 1-Alcohol ⇌ NADH + H+ + RCHO in the cytosol. primary_alcohol:NAD+ oxidoreductase (EC 1.1.1.1, 1.1.1.71), encoded by 1136177_._4_._peg_._1034 or 1136177_._4_._peg_._1196 or 1136177_._4_._peg_._1971 or 1136177_._4_._peg_._2467 or 1136177_._4_._peg_._2556 or 1136177_._4_._peg_._3064.
- 2 Acetyl-CoA → CoA + Acetoacetyl-CoA in the cytosol. Acetyl-CoA:acetyl-CoA C-acetyltransferase (EC 2.3.1.9), no gene assigned.
Subsystem: Fatty Acid Degradation

- NAD + 6-Phospho-D-gluconate ⇌ NADH + CO2 + D-Ribulose5-phosphate in the cytosol. rxn11040 (EC 1.1.1.343, 1.1.1.44), encoded by 1136177_._4_._peg_._632 or 1136177_._4_._peg_._925.
Subsystem: heterolactic fermentation

- ADP [cytosol] + Phosphate [cytosol] + 4 H+ [extracellular] ⇌ H2O [cytosol] + ATP [cytosol] + 3 H+ [cytosol]. F(1)-ATPase (EC 3.6.3.14, 7.1.2.2), encoded by 1136177_._4_._peg_._1865 and 1136177_._4_._peg_._1866 and 1136177_._4_._peg_._1867 and 1136177_._4_._peg_._1868.
Subsystem: ATP biosynthesis

- L-Alanine ⇌ D-Alanine in the cytosol. alanine racemase (EC 5.1.1.1), encoded by 1136177_._4_._peg_._19.
- ATP + 2 D-Alanine → ADP + Phosphate + H+ + Ala-Ala in the cytosol. D-AlanineD-Alanine ligase (ADP-forming) (EC 6.3.2.4), no gene assigned.
Subsystem: D-Alanine metabolism

- L-Malate ⇌ H2O + Fumarate in the cytosol. (S)-malate hydro-lyase (fumarate-forming) (EC 4.2.1.2), encoded by 1136177_._4_._peg_._497.
- H2O + Acetyl-CoA + Oxaloacetate → CoA + H+ + Citrate in the cytosol. acetyl-CoA:oxaloacetate C-acetyltransferase (thioester-hydrolysing) (EC 2.3.3.1, 2.3.3.16, 2.3.3.3), encoded by 1136177_._4_._peg_._1110.
Subsystem: Citrate cycle (TCA cycle)

- CTP + KDO → PPi + H+ + CMP-KDO in the cytosol. CTP:3-deoxy-D-manno-octulosonate cytidylyltransferase (EC 2.7.7.38), encoded by 1136177_._4_._peg_._1361.
Subsystem: Lipopolysaccharide biosynthesis

- D-Lactate + Ubiquinone-8 → Pyruvate + Ubiquinol-8 in the cytosol. D-lactate dehydrogenase (EC 1.1.-.-, 1.1.2.4, 1.1.5.-), encoded by 1136177_._4_._peg_._1368 or 1136177_._4_._peg_._307.
Subsystem: superpathway of methylglyoxal degradation

- NADH + H+ + Ubiquinone-8 → NAD + Ubiquinol-8 in the cytosol. dihydronicotinamide adenine dinucleotide-coenzyme Q reductase (EC 1.6.5.2, 1.6.5.3, 1.6.5.9), encoded by 1136177_._4_._peg_._1957 or 1136177_._4_._peg_._2395.
Subsystem: aerobic respiration I (cytochrome c)

- H2O + 2'-Hydroxybiphenyl-2-sulfinate ⇌ Sulfite + 2-Biphenylol in the cytosol. 2'-hydroxybiphenyl-2-sulfinate sulfohydrolase (EC 3.13.1.3), encoded by 1136177_._4_._peg_._1624 or 1136177_._4_._peg_._1642.
Subsystem: dibenzothiophene desulfurization

- H2O + 3-Ketolactose ⇌ beta-D-Glucose + 3-Keto-beta-D-galactose in the cytosol. 3-Ketolactose galactohydrolase (EC 3.2.1.23), encoded by 1136177_._4_._peg_._2881 or 1136177_._4_._peg_._2904 or 1136177_._4_._peg_._2999.
Subsystem: lactose degradation II

- Violaxanthin ⇌ Neoxanthin in the cytosol. violaxanthin-neoxanthin isomerase (epoxide-opening) (EC 5.3.99.9), encoded by 1136177_._4_._peg_._2569 or 1136177_._4_._peg_._92.
- 9'-cis-Neoxanthin ⇌ 9-cis-Violaxanthin in the cytosol. violaxanthin-neoxanthin isomerase (epoxide-opening) (EC 5.3.99.9), encoded by 1136177_._4_._peg_._2569 or 1136177_._4_._peg_._92.
Subsystem: Carotenoid biosynthesis

- (Z)-Phenylacetaldehyde oxime ⇌ H2O + Benzyl cyanide in the cytosol. (Z)-phenylacetaldehyde-oxime hydro-lyase (EC 4.99.1.7), encoded by 1136177_._4_._peg_._19.
Subsystem: Cyanoamino acid metabolism

- Isopentenyldiphosphate + Geranylgeranyl diphosphate → PPi + H+ + pendp in the cytosol. geranylgeranyl-diphosphate:isopentenyl-diphosphate transtransferase (EC 2.5.1.81), encoded by (1136177_._4_._peg_._454 or 1136177_._4_._peg_._513) or 1136177_._4_._peg_._455.
Subsystem: ophiobolin F biosynthesis

- NADH + H+ + Chloral hydrate ⇌ H2O + NAD + Trichloroethanol in the cytosol. Trichloroethanol:NAD+ oxidoreductase (EC 1.1.1.1), encoded by 1136177_._4_._peg_._1034 or 1136177_._4_._peg_._1196 or 1136177_._4_._peg_._1971 or 1136177_._4_._peg_._2467 or 1136177_._4_._peg_._2556 or 1136177_._4_._peg_._3064.
Subsystem: Metabolism of xenobiotics by cytochrome P450

- CMP-N-acetylneuraminate + GM3 ⇌ CMP + H+ + GD3 in the cytosol. CMP-N-acetylneuraminate:alpha-N-acetylneuraminyl-2,3-beta-D-galactoside alpha-2,8-N-acetylneuraminyltransferase (EC 2.4.99.8), encoded by 1136177_._4_._peg_._982.
- H2O + GM1 ⇌ Galactose + GM2 in the cytosol. D-Galactosyl-N-acetyl-D-galactosaminyl-(N-acetylneuraminyl)-D- galactosyl-D-glucosylceramide galactohydrolase (EC 3.2.1.23), encoded by 1136177_._4_._peg_._2881 or 1136177_._4_._peg_._2904 or 1136177_._4_._peg_._2999.
Subsystem: Glycosphingolipid biosynthesis - ganglio series

- H+ + 4-Carboxymuconolactone → CO2 + 3-oxoadipate-enol-lactone in the cytosol. 4-Carboxymuconolactone carboxy-lyase (EC 4.1.1.44), encoded by 1136177_._4_._peg_._2288 or 1136177_._4_._peg_._2555 or 1136177_._4_._peg_._2560.
- H2O + NAD + CO2 + Quinol → NADH + O2 + 2 H+ + 4-Hydroxybenzoate in the cytosol. 4-hydroxybenzoate,NADH:oxygen oxidoreductase (1-hydroxylating, decarboxylating) (EC 1.14.13.64), no gene assigned.
Subsystem: Benzoate degradation

- Homocysteine + S-Methyl-L-methionine ⇌ 2 L-Methionine + H+ in the cytosol. S-methylmethionine homocysteine transmethylase (EC 2.1.1.10), encoded by 1136177_._4_._peg_._728.
Subsystem: L-methionine salvage from L-homocysteine

- ATP + DMAPP ⇌ PPi + H+ + Isopentenyl-ATP in the cytosol. 2-Isopentenyl-diphosphate:ATP delta2-isopentenyltransferase (EC 2.5.1.-, 2.5.1.112), encoded by 1136177_._4_._peg_._2672.
- ADP + DMAPP ⇌ PPi + H+ + Isopentenyl-ADP in the cytosol. 2-Isopentenyl-diphosphate:ADP delta2-isopentenyltransferase (EC 2.5.1.-, 2.5.1.112), encoded by 1136177_._4_._peg_._2672.
Subsystem: Zeatin biosynthesis

- NADPH + H+ + N2-Acetyl-L-aminoadipyl-delta-phosphate → NADP + Phosphate + N2-Acetyl-L-aminoadipate semialdehyde in the cytosol. rxn04658 (EC 1.2.1.-), encoded by 1136177_._4_._peg_._2047.
Subsystem: L-lysine biosynthesis V

- Farnesyldiphosphate ⇌ PPi + H+ + alpha-Farnesene in the cytosol. (2E,6E)-farnesyl-diphosphate lyase [(3E,6E)-alpha-farnesene-forming] (EC 4.2.3.46), encoded by 1136177_._4_._peg_._1349.
Subsystem: Sesquiterpenoid and triterpenoid biosynthesis

- PRPP + 5-FU ⇌ PPi + 5-Fluorouridine monophosphate in the cytosol. 5-fluorouridine monophosphate:diphosphate phospho-alpha-D-ribosyl-transferase (EC 2.4.2.10), encoded by 1136177_._4_._peg_._2161.
- H2O + H+ + 5'-Deoxy-5-fluorocytidine ⇌ NH3 + Doxifluridine in the cytosol. 5'-deoxy-5-fluorocytidine aminohydrolase (EC 3.5.4.5), encoded by 1136177_._4_._peg_._979.
Subsystem: Drug metabolism - other enzymes

- H2O + Acrylamide → NH3 + Acrylate in the cytosol. AMID5 (EC 3.5.1.4), encoded by 1136177_._4_._peg_._2729.
Subsystem: Styrene degradation

- CO2 + 2-Oxobutyrate ⇌ H+ + Methyloxaloacetate in the cytosol. methyloxaloacetate carboxy-lyase (2-oxobutanoate-forming) (EC 4.1.1.3), encoded by 1136177_._4_._peg_._1117.
Subsystem: C5-Branched dibasic acid metabolism

- O2 + 2 p-hydroxyphenylpyruvate ⇌ 2 CO2 + 2 4-Hydroxyphenylacetate in the cytosol. 4-Hydroxyphenylpyruvate:oxygen oxidoreductase (decarboxylating) (EC 1.2.3.13), encoded by 1136177_._4_._peg_._2082 or 1136177_._4_._peg_._282 or 1136177_._4_._peg_._284.
- NAD + 3,4-Dihydroxyphenylethyleneglycol ⇌ NADH + H+ + 3,4-Dihydroxymandelaldehyde in the cytosol. 3,4-Dihydroxyphenylethyleneglycol:NAD+ oxidoreductase (EC 1.1.1.1), encoded by 1136177_._4_._peg_._1034 or 1136177_._4_._peg_._1196 or 1136177_._4_._peg_._1971 or 1136177_._4_._peg_._2467 or 1136177_._4_._peg_._2556 or 1136177_._4_._peg_._3064.
Subsystem: Tyrosine metabolism

- ATP + Sedoheptulose7-phosphate ⇌ ADP + H+ + Sedoheptulose 1,7-bisphosphate in the cytosol. ATP:Sedoheptulose 7-phosphate 1-phosphotransferase (EC 2.7.1.11), encoded by 1136177_._4_._peg_._1254 or (1136177_._4_._peg_._414 or 1136177_._4_._peg_._758).
Subsystem: sedoheptulose bisphosphate bypass

- NADP + D-glucose-6-phosphate ⇌ NADPH + H+ + 6-phospho-D-glucono-1-5-lactone in the cytosol. D-glucose-6-phosphate:NADP+ 1-oxidoreductase (EC 1.1.1.363, 1.1.1.49), encoded by 1136177_._4_._peg_._2130.
Subsystem: pentose phosphate pathway (oxidative branch) I

- D-Arabinonate ⇌ H2O + 2-Dehydro-3-deoxy-D-xylonate in the cytosol. D-Arabinonate hydro-lyase (EC 4.2.1.5), encoded by 1136177_._4_._peg_._1600.
Subsystem: superpathway of pentose and pentitol degradation

- S-Adenosyl-homocysteine + H+ + BET → S-Adenosyl-L-methionine + Dimethylglycine in the cytosol. S-adenosyl-L-methionine:N,N-dimethylglycine N-methyltransferase (EC 2.1.1.-, 2.1.1.157, 2.1.1.161), no gene assigned.
- S-Adenosyl-homocysteine + H+ + Dimethylglycine → S-Adenosyl-L-methionine + Sarcosine in the cytosol. S-adenosyl-L-methionine:sarcosine N-methyltransferase (EC 2.1.1.-, 2.1.1.156, 2.1.1.157), no gene assigned.
Subsystem: glycine betaine biosynthesis IV (from glycine)

- NADP + 2 PPi + H+ + Supraene → NADPH + 2 Farnesyldiphosphate in the cytosol. Squalene synthase (EC 2.5.1.21), no gene assigned.
Subsystem: superpathway of ergosterol biosynthesis I

- NAD + CoA + 4MOP → NADH + CO2 + Isovaleryl-CoA in the cytosol. 4-methyl-2-oxopentanoate:NAD+ oxidoreductase (CoA-mehtylpropanoylating) (EC 1.2.1.25), no gene assigned.
Subsystem: L-leucine degradation I

- UDP-N-acetylglucosamine + Undecaprenylphosphate → UMP + Undecaprenyl diphospho N-acetyl-glucosamine in the cytosol. UDP-N-acetyl-D-glucosamine:undecaprenyl-phosphate N-acetyl-D-glucosamine phosphotransferase (EC 2.7.8.33), no gene assigned.
Subsystem: enterobacterial common antigen biosynthesis

- NAD + CoA + 3MOP → NADH + CO2 + 2-Methylbutyryl-CoA in the cytosol. (S)-3-methyl-2-oxopentanoate:NAD+ 2-oxidoreductase (CoA-methylbutanoylating) (EC 1.2.1.-, 1.2.1.25), no gene assigned.
Subsystem: L-isoleucine degradation I